Butanoate metabolism in Mycobacterium chubuense (strain NBB4)
Subsystem of Path2Models BMID000000142728, a genome-scale metabolic model of Mycobacterium chubuense (strain NBB4). It holds 24 reactions and 81 genes.
The model assigns no subsystems; reactions are grouped by the KEGG pathway of their KEGG reaction, so a group may be only a fragment of its pathway. Arrows are two-way because the pipeline did not curate directions.

- H2O + crotonoyl-CoA(4-) <=> (S)-3-hydroxybutanoyl-CoA(4-) in the intracellular. (S)-3-Hydroxybutanoyl-CoA hydro-lyase (EC 4.2.1.-, 4.2.1.116, 4.2.1.17, 4.2.1.55), encoded by Mycch_0561 or Mycch_0869 or Mycch_0909 or Mycch_0911 or Mycch_1612 or Mycch_1734 or Mycch_1808 or Mycch_2053 or Mycch_2459 or Mycch_3526 or Mycch_3990 or Mycch_4093 or Mycch_4094 or Mycch_4246 or Mycch_4377 or Mycch_4432 or Mycch_4550 or Mycch_4577 or Mycch_4644 or Mycch_4962 or Mycch_5255 or Mycch_5592 or Mycch_5918.
- H(+) + NADH(2-) + acetoacetyl-CoA(4-) <=> (S)-3-hydroxybutanoyl-CoA(4-) + NAD(+) in the intracellular. (S)-3-Hydroxybutanoyl-CoA:NAD+ oxidoreductase (EC 1.1.1.157, 1.1.1.211, 1.1.1.35), encoded by Mycch_4432 or Mycch_0580.
- (R)-3-hydroxybutanoyl-CoA(4-) <=> (S)-3-hydroxybutanoyl-CoA(4-) in the intracellular. (S)-3-Hydroxybutanoyl-CoA 3-epimerase (EC 5.1.2.3), encoded by Mycch_4432.
- H(+) + acetoacetyl-CoA(4-) + NADPH <=> (S)-3-hydroxybutanoyl-CoA(4-) + NADP(+) in the intracellular. (S)-3-Hydroxybutanoyl-CoA:NADP+ oxidoreductase (EC 1.1.1.157, 1.1.1.35), encoded by Mycch_0580 or Mycch_4432.
- 2 H(+) + succinate(2-) + NADPH <=> 4-oxobutanoate + H2O + NADP(+) in the intracellular. Succinate-semialdehyde:NADP+ oxidoreductase (EC 1.2.1.16, 1.2.1.79), encoded by Mycch_1172 or Mycch_4272.
- 2 H(+) + NADH(2-) + succinate(2-) <=> 4-oxobutanoate + H2O + NAD(+) in the intracellular. Succinate-semialdehyde:NAD+ oxidoreductase (EC 1.2.1.16, 1.2.1.24), encoded by Mycch_1172 or Mycch_4272.
- (R)-3-hydroxybutanoate + NAD(+) <=> H(+) + NADH(2-) + acetoacetate in the intracellular. (R)-3-Hydroxybutanoate:NAD+ oxidoreductase (EC 1.1.1.30), encoded by Mycch_4666.
- acetoacetate + acetyl-CoA(4-) <=> (3S)-3-hydroxy-3-methylglutaryl-CoA(5-) in the intracellular. (S)-3-hydroxy-3-methylglutaryl-CoA acetoacetate-lyase (acetyl-CoA-forming) (EC 4.1.3.4), encoded by Mycch_1541.
- acetoacetate + succinyl-CoA(5-) <=> acetoacetyl-CoA(4-) + succinate(2-) in the intracellular. succinyl-CoA:acetoacetate CoA-transferase (EC 2.8.3.5), encoded by Mycch_0290 or Mycch_0291.
- CoA + acetoacetyl-CoA(4-) <=> 2 acetyl-CoA(4-) in the intracellular. Acetyl-CoA:acetyl-CoA C-acetyltransferase (EC 2.3.1.16, 2.3.1.9), encoded by Mycch_0230 or Mycch_0288 or Mycch_1720 or Mycch_1732 or Mycch_2813 or Mycch_3585 or Mycch_3750 or Mycch_4090 or Mycch_4261 or Mycch_4324 or Mycch_4433 or Mycch_4583 or Mycch_4639 or Mycch_4652 or Mycch_5171 or Mycch_5590 or Mycch_5919.
- H(+) + 2-hydroxyglutarate(2-) + acetyl-CoA(4-) <=> acetate + 2-Hydroxyglutaryl-CoA in the intracellular. (E)-Glutaconate CoA-transferase (EC 2.8.3.12), encoded by Mycch_5456 or Mycch_5457 or Mycch_5973 or Mycch_5974.
- CoA + pyruvate <=> acetyl-CoA(4-) + formate in the intracellular. Acetyl-CoA:formate C-acetyltransferase (EC 1.97.1.4, 2.3.1.54), encoded by Mycch_0573 or Mycch_1013 or Mycch_1014 or Mycch_1015 or Mycch_1222 or Mycch_3274 or Mycch_3527 or Mycch_3528 or Mycch_3529 or Mycch_5641 or Mycch_5856.
- H(+) + CO(2) + reduced ferredoxin + acetyl-CoA(4-) <=> CoA + oxidized ferredoxin + pyruvate in the intracellular. pyruvate:ferredoxin 2-oxidoreductase (CoA-acetylating) (EC 1.2.7.-, 1.2.7.1), encoded by Mycch_0573 or Mycch_1013 or Mycch_1014 or Mycch_1015 or Mycch_1222 or Mycch_3274 or Mycch_3527 or Mycch_3528 or Mycch_3529 or Mycch_5641 or Mycch_5856.
- H(+) + 2 pyruvate <=> CO(2) + 2-acetyllactate in the intracellular. pyruvate:pyruvate acetaldehydetransferase (decarboxylating) (EC 2.2.1.6, 4.1.3.18), encoded by Mycch_0978 or Mycch_1839 or Mycch_1840 or Mycch_4573.
- H(+) + L-glutamate <=> CO(2) + 4-aminobutanoate in the intracellular. L-glutamate 1-carboxy-lyase (4-aminobutanoate-forming) (EC 4.1.1.15, 4.1.1.19), encoded by Mycch_1085.
- 4-oxobutanoate + L-glutamate <=> 4-aminobutanoate + 2-oxoglutarate in the intracellular. 4-aminobutanoate:2-oxoglutarate aminotransferase (EC 2.6.1.19), encoded by Mycch_0034 or Mycch_2310.
- 4-oxobutanoate + L-alanine zwitterion <=> 4-aminobutanoate + pyruvate in the intracellular. 4-aminobutyrate transaminase (pyruvate dependent) (EC 2.6.1.-, 2.6.1.96), encoded by Mycch_0034 or Mycch_2310.
- diphosphate(3-) + acetoacetyl-CoA(4-) + AMP <=> CoA + acetoacetate + ATP in the intracellular. Acetoacetate:CoA ligase (AMP-forming) (EC 6.2.1.16), encoded by Mycch_4665.
- succinate(2-) + Ubiquinone <=> Ubiquinol + fumarate(2-) in the intracellular. Succinate:ubiquinone oxidoreductase (EC 1.3.5.1), encoded by Mycch_0246 or Mycch_0247 or Mycch_1197 or Mycch_1198 or Mycch_1199 or Mycch_1200.
- H(+) + NADH(2-) + butanoyl-CoA <=> butanal + CoA + NAD(+) in the intracellular. butanal:NAD+ oxidoreductase (CoA-acylating) (EC 1.2.1.10, 1.2.1.57), encoded by Mycch_1189 or Mycch_1596 or Mycch_4600.
- H(+) + NADH(2-) + (R)-acetoin <=> (R,R)-butane-2,3-diol + NAD(+) in the intracellular. (R,R)-Butane-2,3-diol:NAD+ oxidoreductase (EC 1.1.1.4), encoded by Mycch_0567.
- H(+) + NADH(2-) + butane-2,3-dione <=> (R)-acetoin + NAD(+) in the intracellular. (R)-Acetoin:NAD+ oxidoreductase (EC 1.1.1.303, 1.1.1.4, 1.1.1.5), encoded by Mycch_0567.
- H(+) + NADH(2-) + crotonoyl-CoA(4-) <=> butanoyl-CoA + NAD(+) in the intracellular. Butanoyl-CoA:(acceptor) 2,3-oxidoreductase (EC 1.3.1.44, 1.3.8.1, 1.3.99.2), encoded by Mycch_3333.
- H(+) + crotonoyl-CoA(4-) + FADH2 <=> H(+) + butanoyl-CoA + FAD in the intracellular. Butanoyl-CoA:oxygen 2-oxidoreductase (EC 1.3.3.6, 1.3.8.1, 1.3.8.7, 1.3.99.-, 1.3.99.2, 1.3.99.3), encoded by Mycch_3333.